Cardiolipin Biosynthesis CL(14:0/16:0/16:1(9Z)/18:1(9Z)) (PW008995)

Organism: Saccharomyces cerevisiae S288C
Source: YMDB

Reactions of these enzymes among the pathway's metabolites
1. PA(14:0/16:0) + Hydrogen Ion + Cytidine triphosphate => Pyrophosphate + CDP-DG(14:0/16:0); enzyme: Phosphatidate cytidylyltransferase (CDS1), Phosphatidate cytidylyltransferase, mitochondrial (TAM41)
2. CDP-DG(14:0/16:0) + Glycerol 3-phosphate => PGP(14:0/16:0) + Hydrogen Ion + Cytidine monophosphate; enzyme: CDP-diacylglycerol--glycerol-3-phosphate 3-phosphatidyltransferase (PGS1)
3. PGP(14:0/16:0) + Water => Phosphate + PG(14:0/16:0); enzyme: Phosphatidylglycerophosphatase GEP4, mitochondrial (GEP4)
4. PG(14:0/16:0) + CDP-DG(16:1(9Z)/18:1(9Z)) => Cytidine monophosphate + Hydrogen Ion + CL(14:0/16:0/16:1(9Z)/18:1(9Z)); enzyme: Cardiolipin synthase (CRD1)
5. CL(14:0/16:0/16:1(9Z)/18:1(9Z)) => 1-MLCL(0:0/14:0/16:0/16:1(9Z)); enzyme: Cld1p (N1P9W4)
6. 2-MLCL(14:0/16:0/16:1(9Z)/0:0) => CL(14:0/16:0/16:1(9Z)/18:1(9Z)); enzyme: Taz1p (N1NWI7)

Proteins
Probable 1-acyl-sn-glycerol-3-phosphate acyltransferase (SLC1, YDL052C, P33333); Glycerol-3-phosphate O-acyltransferase 1 (GPT1, YBL011W, P32784); Glycerol-3-phosphate O-acyltransferase 2 (GPT2, YKR067W, P36148); Lysophospholipid acyltransferase (ALE1, YOR175C, Q08548); CDP-diacylglycerol--glycerol-3-phosphate 3-phosphatidyltransferase (PGS1, YCL004W, P25578); Phosphatidate cytidylyltransferase (CDS1, YBR029C, P38221); Cardiolipin synthase (CRD1, YDL142C, Q07560); Lipase 5 (TGL5, YOR081C, Q12043); Lipase 4 (TGL4, YKR089C, P36165); Phosphatidylglycerophosphatase GEP4, mitochondrial (GEP4, YHR100C, P38812); Taz1p (N1NWI7); Cld1p (N1P9W4); Mitochondrial distribution and morphology protein 35 (MDM35, YKL053C-A, O60200); Mitochondrial distribution and morphology protein 10 (MDM10, YAL010C, P18409); Maintenance of mitochondrial morphology protein 1 (MMM1, YLL006W, P41800); Mitochondrial distribution and morphology protein 34 (MDM34, YGL219C, P53083); Phosphatidate cytidylyltransferase, mitochondrial (TAM41, YGR046W, P53230); Protein UPS1, mitochondrial (UPS1, YLR193C, Q05776); Lysophosphatidic acid:oleoyl-CoA acyltransferase 1 (LOA1, YPR139C, Q06508); Mitochondrial distribution and morphology protein 12 (MDM12, YOL009C, Q92328)

Metabolites
Coenzyme A; Glycerol 3-phosphate; Pyrophosphate; LPA(16:0/0:0); Cytidine triphosphate; Palmityl-CoA; Dihydroxyacetone phosphate; Cytidine monophosphate; NADPH; NADP; hexadec-2-enoyl-CoA; palmitoyl-CoA; hydron; water; phosphate; PA(16:0/16:1(9Z)); CL(14:0/16:0/16:1(9Z)/18:1(9Z)); 1-MLCL(0:0/14:0/16:0/16:1(9Z)); 2-MLCL(14:0/16:0/16:1(9Z)/0:0); CDP-DG(14:0/16:0); CDP-DG(16:1(9Z)/18:1(9Z)); PA(14:0/16:0); PGP(14:0/16:0); PG(14:0/16:0); Glycerone phosphate